Transport, Inner Membrane in Halothiobacillus neapolitanus c2
Subsystem of KBase model GCF_000024765.1, a genome-scale metabolic model of Halothiobacillus neapolitanus c2. It holds 10 reactions and 9 genes.
The model file names no subsystems; reactions are grouped by the subsystem or pathway that their identifiers have in BiGG, VMH, KEGG or MetaCyc, so a group may be only a fragment of its pathway.

1. Cob(1)alamin transport via ABC system, EC 3.6.3.33
   H2O [cytosol] + ATP [cytosol] + Cbl [extracellular space] -> ADP [cytosol] + Phosphate [cytosol] + H+ [cytosol] + Cbl [cytosol]
   Genes: HNEAP_RS02615

2. Na+/glutamate symport
   L-Glutamate [extracellular space] + Na+ [extracellular space] <-> L-Glutamate [cytosol] + Na+ [cytosol]
   Genes: HNEAP_RS05515

3. nonpolar-amino-acid-transporting ATPase, EC 3.6.3.22
   H2O [cytosol] + ATP [cytosol] + L-Leucine [extracellular space] -> ADP [cytosol] + Phosphate [cytosol] + H+ [cytosol] + L-Leucine [cytosol]
   Genes: HNEAP_RS11530

4. spermidine transport via ABC system, EC 3.6.3.31
   H2O [cytosol] + ATP [cytosol] + Spermidine [extracellular space] -> ADP [cytosol] + Phosphate [cytosol] + H+ [cytosol] + Spermidine [cytosol]
   Genes: HNEAP_RS11840 and HNEAP_RS11845 and HNEAP_RS11835

5. putrescine transport via ABC system, EC 3.6.3.31
   H2O [cytosol] + ATP [cytosol] + Putrescine [extracellular space] -> ADP [cytosol] + Phosphate [cytosol] + H+ [cytosol] + Putrescine [cytosol]
   Genes: HNEAP_RS11840 and HNEAP_RS11845 and HNEAP_RS11835

6. manganese transport in via proton symport, EC 2.A.55.-.-
   Mn2+ [extracellular space] + H+ [extracellular space] -> Mn2+ [cytosol] + H+ [cytosol]
   Genes: HNEAP_RS09030

7. monosaccharide-transporting ATPase, EC 3.6.3.17
   H2O [cytosol] + ATP [cytosol] + D-Ribose [extracellular space] -> ADP [cytosol] + Phosphate [cytosol] + H+ [cytosol] + D-Ribose [cytosol]
   Genes: HNEAP_RS04320 and HNEAP_RS04315

8. nonpolar-amino-acid-transporting ATPase, EC 3.6.3.22
   H2O [cytosol] + ATP [cytosol] + L-Isoleucine [extracellular space] -> ADP [cytosol] + Phosphate [cytosol] + H+ [cytosol] + L-Isoleucine [cytosol]
   Genes: HNEAP_RS11530

9. nonpolar-amino-acid-transporting ATPase, EC 3.6.3.22
   H2O [cytosol] + ATP [cytosol] + L-Valine [extracellular space] -> ADP [cytosol] + Phosphate [cytosol] + H+ [cytosol] + L-Valine [cytosol]
   Genes: HNEAP_RS11530

10. D-glucose transport via PEP:Pyr PTS
   D-Glucose [extracellular space] + Phosphoenolpyruvate [cytosol] -> Pyruvate [cytosol] + D-glucose-6-phosphate [cytosol]